One subsystem of A_muciniphila_BAA835 (cumbof/muODE), a genome-scale metabolic model of an organism or community that the file does not name: 11 reactions and 3 genes.

1. (S)-Malate:CoA ligase (ADP-forming), EC 6.2.1.9
   ATP + CoA + L-Malate => Phosphate + ADP + Malyl-CoA  (cytosol)
   Genes: NC_010655_1_1721 and NC_010655_1_1722

2. Methylmalonyl-CoA epimerase, EC 5.1.99.1
   L-methylmalonyl-CoA <=> D-methylmalonyl-CoA  (cytosol)

3. (3R)-3-Hydroxyacyl-CoA:NADP+ oxidoreductase, EC 1.1.1.36
   NADP + (R)-3-Hydroxyacyl-CoA <=> H+ + NADPH + 3-Oxoacyl-CoA  (cytosol)
   Genes: NC_010655_1_997

4. 3_Hydroxybutyryl_CoA_reductase, EC 1.1.1.36
   NAD + M_3_Hydroxybutyryl_CoA <=> 2 H+ + NADH + Acetoacetyl-CoA  (cytosol)
   Genes: NC_010655_1_997

5. (R)-3-Hydroxybutanoyl-CoA:NADP+ oxidoreductase, EC 1.1.1.36
   H+ + NADPH + Acetoacetyl-CoA => NADP + (R)-3-Hydroxybutanoyl-CoA  (cytosol)
   Genes: NC_010655_1_997

6. (S)-3-Hydroxybutanoyl-CoA:NADP+ oxidoreductase, EC 1.1.1.36
   2 H+ + NADPH + Acetoacetyl-CoA => NADP + 3-Hydroxybutanoyl-CoA  (cytosol)
   Genes: NC_010655_1_997

7. (3R)-3-Hydroxyacyl-CoA:NADP+ oxidoreductase, EC 1.1.1.36
   H+ + NADPH + 3-Oxodecanoyl-CoA <=> NADP + (R)-Hydroxydecanoyl-CoA  (cytosol)
   Genes: NC_010655_1_997

8. (R)-Hydroxyacyl-CoA:NADP oxidoreductase, EC 1.1.1.36
   H+ + NADPH + 3-Oxododecanoyl-CoA <=> NADP + (R)-3-Hydroxydodecanoyl-CoA  (cytosol)
   Genes: NC_010655_1_997

9. (3R)-3-Hydroxyacyl-CoA:NADP+ oxidoreductase, EC 1.1.1.36
   H+ + NADPH + 3-Oxotetradecanoyl-CoA <=> NADP + (R)-3-hydroxytetradecanoyl-coa  (cytosol)
   Genes: NC_010655_1_997

10. (3R)-3-Hydroxyacyl-CoA:NADP+ oxidoreductase, EC 1.1.1.36
   H+ + NADPH + 3-Oxohexanoyl-CoA <=> NADP + (R)-Hydroxyhexanoyl-CoA  (cytosol)
   Genes: NC_010655_1_997

11. (3R)-3-Hydroxyacyl-CoA:NADP+ oxidoreductase, EC 1.1.1.36
   H+ + NADPH + 3-Oxooctanoyl-CoA <=> NADP + (R)-Hydroxyoctanoyl-CoA  (cytosol)
   Genes: NC_010655_1_997

Subsystem: ethylmalonyl-CoA pathway